Sulfur metabolism in Bacteroidales bacterium UBA1180
Subsystem of 1950381.0 (lanl/friendlyNets), a genome-scale metabolic model of Bacteroidales bacterium UBA1180. It holds 3 reactions and 2 genes.
The model file names no subsystems; reactions are grouped by the subsystem or pathway that their identifiers have in BiGG, VMH, KEGG or MetaCyc, so a group may be only a fragment of its pathway.

- APS + FADH2 -> FAD + AMP + 2 H+ + Sulfite in the cytosol. AMP,sulfite:acceptor oxidoreductase (adenosine-5'-phosphosulfate-forming) (EC 1.8.99.2), encoded by MDA3822062.1.
- 3-phosphoadenylylsulfate + trdrd -> Adenosine 3-5-bisphosphate + H+ + Sulfite + trdox in the cytosol. adenosine 3',5'-bisphosphate,sulfite:oxidized-thioredoxin oxidoreductase (3'-phosphoadenosine-5'-phosphosulfate -forming) (EC 1.8.4.8), encoded by MDA3822921.1.
- 2 Cytochrome c3+ + H2S -> H+ + S + 2 Cytochrome c2+ in the cytosol. hydrogen-sulfide:flavocytochrome c oxidoreductase (EC 1.8.2.3), no gene assigned.

Genes: MDA3822062.1, MDA3822921.1